Pathway: Nucleotide excision repair - Blautia producta
KEGG pathway bpro03420
Organism: Blautia producta (Prokaryotes > Bacteria > Clostridia > Blautia)
Genes are placed on KEGG's reference pathway by orthology. The organism may not use every step.
Class: Genetic Information Processing > Replication and repair

Genes
* ligA (PMF13cell1_04855): DNA ligase (NAD+) [K01972; EC 6.5.1.2]
* polA_2 (PMF13cell1_04378): DNA polymerase I [K02335; EC 2.7.7.7]
* uvrD1 (PMF13cell1_03649): ATP-dependent DNA helicase UvrD1 [K03657; EC 5.6.2.4]
* uvrA_1 (PMF13cell1_03972): excinuclease ABC subunit A [K03701]
* uvrA_3 (PMF13cell1_05007): excinuclease ABC subunit A [K03701]
* uvrB (PMF13cell1_02049): excinuclease ABC subunit B [K03702]
* uvrC (PMF13cell1_05334): excinuclease ABC subunit C [K03703]
* mfd (PMF13cell1_01223): transcription-repair coupling factor (superfamily II helicase) [K03723; EC 5.6.2.4]
